Exchange/demand reaction in an organism or community that the file does not name
Subsystem of iSBO_1134 (pascalaldo/bigg_models_data), a genome-scale metabolic model of an organism or community that the file does not name. It holds 173 reactions.
The model file names no subsystems; reactions are grouped by the subsystem or pathway that their identifiers have in BiGG, VMH, KEGG or MetaCyc, so a group may be only a fragment of its pathway.

Boundary reactions, cytosol, leaves the system: 5'-deoxyribose; S-Adenosyl-4-methylthio-2-oxobutanoate.
Boundary reactions, extracellular space, leaves the system: 1,5-Diaminopentane; 2-Dehydro-3-deoxy-D-gluconate; 4-Aminobutanoate; 4-Hydroxyphenylacetaldehyde; Acetate; Acetoacetate; Acetaldehyde; N-Acetyl-D-galactosamine; N-Acetyl-D-glucosamine; N-Acetyl-D-mannosamine; N-Acetylneuraminate; Adenine; Adenosine; Adenosylcobalamin; 2-Oxoglutarate; D-Alanyl-D-alanine; Allantoin; AMP; Arbutin; arsenite; Biotin; Butyrate (n-C4:0); butanesulfonate; Cobinamide; Cadmium; Cys-Gly; Choline; N,N'-diacetylchitobiose; Citrate; CMP; L-Carnitine; Cytosine; Cyanate; Cytidine; Deoxycytidine; Dodecanoate (n-C12:0); Deoxyguanosine; Deoxyinosine; Dimethyl sulfide; Dimethyl sulfoxide; Dopamine; dTMP; Deoxyuridine; Ethanolamine; ethanesulfonate; Ethanol; Formaldehyde; Ferrichrome; Formate; D-Fructose; D-Fructuronate; Fumarate; D-Glucose 6-phosphate; D-Galactose; Galactitol; D-Galacturonate; D-Glucosamine; gamma-butyrobetaine; D-Gluconate; D-Glucarate; D-Glucuronate; Glycine; Glycine betaine; Glycerol; Glycerol 3-phosphate; Glycolate; Guanosine; Oxidized glutathione; Reduced glutathione; GTP; Guanine; H2; Hydrogen peroxide; Hydrogen sulfide; Hexadecanoate (n-C16:0); Hg2+; Hypoxanthine; Indole; myo-Inositol; Inosine; Isethionic acid; Lactose; Maltose; Maltohexaose; Maltotriose; D-Mannose; D-Mannose 6-phosphate; Melibiose; Methanol; D-Mannitol; methanesulfonate; Nitrous oxide; NMN; Nitric oxide; Nitrite; Nitrate; octadecanoate (n-C18:0); octadecenoate (n-C18:1); Ornithine; Orotate; Phenethylamine; Protoheme; Propionate (n-C3:0); Propanal; Phenylpropanoate; Phosphonate; Putrescine; Pyridoxamine; Pyridoxal; Pyridoxine; Pyruvate; L-Rhamnose; Shikimate; Sulfite; Spermidine; Succinate; Sucrose; sulfoacetate; Taurine; Thymine; Thymidine; trimethylamine; Trimethylamine N-oxide; Trehalose; Thiosulfate; tetradecanoate (n-C14:0); Tyramine; Uracil; Urea; Uridine; Xanthine; Xanthosine; 4-Hydroxyphenylacetate; 4-Aminobenzoate; cis-Aconitate; Tetrathionate; Oxaloacetate; 2-Deoxy-D-ribose; Diacetyl; cellobiose; (R,R)-2,3-Butanediol; 1,3-Propanediol; Benzoate; Phenylacetic acid; Salicin; D Galactosamine; Raffinose.
Boundary reactions, extracellular space, both ways: Calcium; Cob(I)alamin; Chloride; CO2; Co2+; Cu2+; Fe2+; Fe3+; H+; H2O; potassium; magnesium; Mn2+; Molybdate; Sodium; Nicotinate; Ammonium; nickel; O2; Phosphate; Selenate; Sulfate; Thiamin; Zinc.